Methionine Biosynthesis in Elusimicrobium minutum Pei191
Subsystem of Elusimicrobium minutum Pei191 SEED model (ModelSEED/ProjectNotebooks), a genome-scale metabolic model of Elusimicrobium minutum Pei191. It holds 10 reactions and 8 genes.

1. O-Acetyl-L-homoserine acetate-lyase (adding methanethiol), EC 2.5.1.49
   H2S2O3 + O-Acetyl-L-homoserine + trdrd <=> Acetate + Sulfite + Homocysteine + trdox  (cytosol)
   Genes: peg.292

2. cysteine synthase (Thiosulfate), EC 4.2.99.8
   H2S2O3 + O-Acetyl-L-serine + trdrd <=> Acetate + Sulfite + L-Cysteine + trdox  (cytosol)
   Genes: peg.26

3. O-Succinyl-L-homoserine succinate-lyase (adding cysteine), EC 2.5.1.48
   H2S + O-Succinyl-L-homoserine <=> Succinate + H+ + Homocysteine  (cytosol)
   Genes: peg.292

4. L-Homoserine:NADP+ oxidoreductase, EC 1.1.1.3
   NADP + L-Homoserine <=> NADPH + H+ + L-Aspartate4-semialdehyde  (cytosol)
   Genes: peg.290 or peg.905

5. O-Acetyl-L-homoserine acetate-lyase (adding methanethiol), EC 2.5.1.49
   H2S + O-Acetyl-L-homoserine => Acetate + H+ + Homocysteine  (cytosol)
   Genes: peg.292

6. serine O-acetyltransferase, EC 2.3.1.30
   Acetyl-CoA + L-Serine => CoA + O-Acetyl-L-serine  (cytosol)
   Genes: peg.451

7. O3-Acetyl-L-serine acetate-lyase (adding hydrogen sulfide), EC 2.5.1.47
   H2S + O-Acetyl-L-serine => Acetate + H+ + L-Cysteine  (cytosol)
   Genes: peg.26

8. ATP:L-homoserine O-phosphotransferase, EC 2.7.1.39
   ATP + L-Homoserine <=> ADP + O-Phospho-L-homoserine  (cytosol)
   Genes: peg.903

9. ATP:L-methione S-adenosyltransferase, EC 2.5.1.6
   H2O + ATP + L-Methionine => Phosphate + PPi + S-Adenosyl-L-methionine  (cytosol)
   Genes: peg.1302

10. Succinyl-CoA:L-homoserine O-succinyltransferase, EC 2.3.1.46
   Succinyl-CoA + L-Homoserine => CoA + O-Succinyl-L-homoserine  (cytosol)
   Genes: peg.291

Genes: peg.292, peg.290, peg.905, peg.451, peg.26, peg.903, peg.1302, peg.291